Riboflavin metabolism - Aeromonas sp. CU5
KEGG pathway aem00740
Organism: Aeromonas sp. CU5 (Prokaryotes > Bacteria > other Gammaproteobacteria > Aeromonas)
Projected from a reference pathway through KEGG orthologs, so not all of it need apply to this organism.
Class: Metabolism > Metabolism of cofactors and vitamins

Riboflavin biosynthesis, plants and bacteria, GTP => riboflavin/FMN/FAD (module M00125, complete in this genome)
Step 1: GTP => 2,5-Diamino-6-(5-phospho-D-ribosylamino)pyrimidin-4(3H)-one. GTP + 4 H2O <=> Formate + 2,5-Diamino-6-(5-phospho-D-ribosylamino)pyrimidin-4(3H)-one + 2 Orthophosphate (R00425, EC 3.5.4.25). Catalysed by GTP cyclohydrolase II: ribA (CK911_08675); 3,4-dihydroxy 2-butanone 4-phosphate synthase / GTP cyclohydrolase II: ribB (CK911_00145).
Step 2: 2,5-Diamino-6-(5-phospho-D-ribosylamino)pyrimidin-4(3H)-one => 5-Amino-6-(5'-phosphoribosylamino)uracil. 2,5-Diamino-6-(5-phospho-D-ribosylamino)pyrimidin-4(3H)-one + H2O <=> 5-Amino-6-(5'-phosphoribosylamino)uracil + Ammonia (R03459, EC 3.5.4.26). Catalysed by diaminohydroxyphosphoribosylaminopyrimidine deaminase / 5-amino-6-(5-phosphoribosylamino)uracil reductase: ribD (CK911_00135).
Step 3: 5-Amino-6-(5'-phosphoribosylamino)uracil => 5-Amino-6-(5'-phospho-D-ribitylamino)uracil. 5-Amino-6-(5'-phospho-D-ribitylamino)uracil + NADP+ <=> 5-Amino-6-(5'-phosphoribosylamino)uracil + NADPH + H+ (R03458, EC 1.1.1.193). Catalysed by diaminohydroxyphosphoribosylaminopyrimidine deaminase / 5-amino-6-(5-phosphoribosylamino)uracil reductase: ribD.
Step 4: 5-Amino-6-(5'-phospho-D-ribitylamino)uracil => 5-Amino-6-(1-D-ribitylamino)uracil. 5-Amino-6-(5'-phospho-D-ribitylamino)uracil + H2O <=> 5-Amino-6-(1-D-ribitylamino)uracil + Orthophosphate (R07280, EC 3.1.3.104). Catalysed by FMN hydrolase / 5-amino-6-(5-phospho-D-ribitylamino)uracil phosphatase: CK911_18980.
Step 5: New starting compound: D-Ribulose 5-phosphate => L-3,4-Dihydroxybutan-2-one 4-phosphate. D-Ribulose 5-phosphate <=> L-3,4-Dihydroxybutan-2-one 4-phosphate + Formate (R07281, EC 4.1.99.12). Catalysed by 3,4-dihydroxy 2-butanone 4-phosphate synthase: ribB (CK911_03280); 3,4-dihydroxy 2-butanone 4-phosphate synthase / GTP cyclohydrolase II: ribB.
Step 6: 5-Amino-6-(1-D-ribitylamino)uracil + L-3,4-Dihydroxybutan-2-one 4-phosphate => 6,7-Dimethyl-8-(D-ribityl)lumazine. 5-Amino-6-(1-D-ribitylamino)uracil + L-3,4-Dihydroxybutan-2-one 4-phosphate <=> 6,7-Dimethyl-8-(D-ribityl)lumazine + 2 H2O + Orthophosphate (R04457, EC 2.5.1.78). Catalysed by 6,7-dimethyl-8-ribityllumazine synthase: CK911_00150.
Step 7: 6,7-Dimethyl-8-(D-ribityl)lumazine => Riboflavin. 2 6,7-Dimethyl-8-(D-ribityl)lumazine <=> Riboflavin + 5-Amino-6-(1-D-ribitylamino)uracil (R00066, EC 2.5.1.9). Catalysed by riboflavin synthase: CK911_00140, CK911_07625.
Step 8: Riboflavin => FMN. ATP + Riboflavin <=> ADP + FMN (R00549, EC 2.7.1.26). Catalysed by riboflavin kinase / FMN adenylyltransferase: CK911_19945.
Step 9: FMN => FAD. ATP + FMN <=> Diphosphate + FAD (R00161, EC 2.7.7.2). Catalysed by riboflavin kinase / FMN adenylyltransferase: CK911_19945.

Further reactions
- FMN => Riboflavin. FMN + H2O <=> Riboflavin + Orthophosphate (R00548, EC 3.1.3.102, 3.1.3.2). Catalysed by acid phosphatase (class B): CK911_18750; FMN hydrolase / 5-amino-6-(5-phospho-D-ribitylamino)uracil phosphatase: CK911_18980.
- Riboflavin => Reduced riboflavin. Reduced riboflavin + NADP+ <=> Riboflavin + NADPH + H+ (R05707, EC 1.5.1.41). Catalysed by NAD(P)H-flavin reductase: CK911_16950.
- FMN => Reduced FMN. Reduced FMN + NAD+ <=> FMN + NADH + H+ (R05705, EC 1.5.1.41). Catalysed by NAD(P)H-flavin reductase: CK911_16950.
- Dimethylallyl phosphate + Reduced FMN => Prenylated FMNH2. Dimethylallyl phosphate + Reduced FMN <=> Prenylated FMNH2 + Orthophosphate (R11225, EC 2.5.1.129). Catalysed by flavin prenyltransferase: CK911_13195.
- FMN => Reduced FMN. Reduced FMN + NADP+ <=> FMN + NADPH + H+ (R05706, EC 1.5.1.38). Catalysed by FMN reductase (NADPH): CK911_08705.
- Riboflavin => Reduced riboflavin. Reduced riboflavin + NAD+ <=> Riboflavin + NADH + H+ (R09750, EC 1.5.1.41). Catalysed by NAD(P)H-flavin reductase: CK911_16950.
- Dimethylallyl diphosphate => Dimethylallyl phosphate. Dimethylallyl diphosphate + H2O <=> Dimethylallyl phosphate + Orthophosphate (R12896, EC 3.6.1.-). Catalysed by ADP-ribose diphosphatase: CK911_14060; phosphatase NudJ: CK911_11025.

Modules complete in this genome
- Riboflavin biosynthesis, plants and bacteria, GTP => riboflavin/FMN/FAD (M00125)
